Transport, Inner Membrane in Escherichia coli str. K-12 substr. MG1655 (part 2 of 2)
Subsystem of thr_o2 (SBRG/MetPath), a genome-scale metabolic model of Escherichia coli str. K-12 substr. MG1655. It holds 332 reactions and 248 genes.

172. Na+/myo-inositol symporter (periplasm)
   Myo-Inositol [periplasm] + Sodium [periplasm] -> Myo-Inositol [cytosol] + Sodium [cytosol]
   Genes: yidK

173. Inosine transport in via proton symport (periplasm)
   H+ [periplasm] + Inosine [periplasm] -> H+ [cytosol] + Inosine [cytosol]
   Genes: nupG

174. Inosine transport in via proton symport (periplasm)
   H+ [periplasm] + Inosine [periplasm] <-> H+ [cytosol] + Inosine [cytosol]
   Genes: xapB

175. Isethionate transport via ABC system (periplasm)
   ATP [cytosol] + H2O [cytosol] + Isethionic acid [periplasm] -> ADP [cytosol] + H+ [cytosol] + Isethionic acid [cytosol] + Phosphate [cytosol]
   Genes: (tauA and tauB and tauC) or (ssuA and ssuB and ssuC)

176. KDO(2)-lipid IV A transport via ABC system (periplasm)
   ATP [cytosol] + H2O [cytosol] + KDO(2)-lipid IV(A) [cytosol] -> ADP [cytosol] + H+ [cytosol] + Phosphate [cytosol] + KDO(2)-lipid IV(A) [periplasm]
   Genes: msbA

177. L-lactate reversible transport via proton symport (periplasm)
   H+ [periplasm] + L-Lactate [periplasm] <-> H+ [cytosol] + L-Lactate [cytosol]
   Genes: lldP or glcA

178. L-alanyl-D-glutamate transport in via proton symport (periplasm)
   L-alanine-D-glutamate [periplasm] + H+ [periplasm] -> L-alanine-D-glutamate [cytosol] + H+ [cytosol]
   Genes: dtpA or dtpB or dtpC or dtpD

179. L-alanyl-L-glutamate transport in via proton symport (periplasm)
   L-alanine-L-glutamate [periplasm] + H+ [periplasm] -> L-alanine-L-glutamate [cytosol] + H+ [cytosol]
   Genes: dtpA or dtpB or dtpC or dtpD

180. L-leucine transport via ABC system (periplasm)
   ATP [cytosol] + H2O [cytosol] + L-Leucine [periplasm] -> ADP [cytosol] + H+ [cytosol] + L-Leucine [cytosol] + Phosphate [cytosol]
   Genes: (livF and livG and livH and livJ and livM) or (livF and livG and livH and livK and livM)

181. L-leucine reversible transport via proton symport (periplasm)
   H+ [periplasm] + L-Leucine [periplasm] <-> H+ [cytosol] + L-Leucine [cytosol]
   Genes: brnQ

182. Lipoate transport via proton symport (periplasm)
   H+ [periplasm] + Lipoate [periplasm] -> H+ [cytosol] + Lipoate [cytosol]

183. L-Lyxose transport via proton symport (periplasm)
   H+ [periplasm] + L-Lyxose [periplasm] -> H+ [cytosol] + L-Lyxose [cytosol]
   Genes: rhaT

184. D-Malate transport via proton symport (2 H) (periplasm)
   2 H+ [periplasm] + D-Malate [periplasm] -> 2 H+ [cytosol] + D-Malate [cytosol]
   Genes: dctA

185. Maltohexaose transport via ABC system (periplasm)
   ATP [cytosol] + H2O [cytosol] + Maltohexaose [periplasm] -> ADP [cytosol] + H+ [cytosol] + Maltohexaose [cytosol] + Phosphate [cytosol]
   Genes: malE and malF and malG and malK

186. Maltopentaose transport via ABC system (periplasm)
   ATP [cytosol] + H2O [cytosol] + Maltopentaose [periplasm] -> ADP [cytosol] + H+ [cytosol] + Maltopentaose [cytosol] + Phosphate [cytosol]
   Genes: malE and malF and malG and malK

187. Maltotriose transport via ABC system (periplasm), EC 3.6.3
   ATP [cytosol] + H2O [cytosol] + Maltotriose [periplasm] -> ADP [cytosol] + H+ [cytosol] + Maltotriose [cytosol] + Phosphate [cytosol]
   Genes: malE and malF and malG and malK

188. Maltotetraose transport via ABC system (periplasm), EC 3.6.3
   ATP [cytosol] + H2O [cytosol] + Maltotetraose [periplasm] -> ADP [cytosol] + H+ [cytosol] + Maltotetraose [cytosol] + Phosphate [cytosol]
   Genes: malE and malF and malG and malK

189. Maltose transport via ABC system (periplasm), EC 3.6.3.19
   ATP [cytosol] + H2O [cytosol] + Maltose [periplasm] -> ADP [cytosol] + H+ [cytosol] + Maltose [cytosol] + Phosphate [cytosol]
   Genes: malE and malF and malG and malK

190. Maltose transport via PEP:Pyr PTS (periplasm)
   Phosphoenolpyruvate [cytosol] + Maltose [periplasm] -> Maltose 6'-phosphate [cytosol] + Pyruvate [cytosol]
   Genes: crr and malX and ptsH and ptsI

191. Mannose-6-phosphate transport via phosphate antiport (periplasm)
   2 Phosphate [cytosol] + D-Mannose 6-phosphate [periplasm] -> D-Mannose 6-phosphate [cytosol] + 2 Phosphate [periplasm]
   Genes: uhpT

192. 2-O-alpha-mannosyl-D-glycerate transport via PEP:Pyr PTS (periplasm)
   Phosphoenolpyruvate [cytosol] + 2(alpha-D-Mannosyl)-D-glycerate [periplasm] -> 2(alpha-D-Mannosyl-6-phosphate)-D-glycerate [cytosol] + Pyruvate [cytosol]
   Genes: mngA and ptsH and ptsI

193. D-mannose transport via PEP:Pyr PTS (periplasm)
   Phosphoenolpyruvate [cytosol] + D-Mannose [periplasm] -> D-Mannose 6-phosphate [cytosol] + Pyruvate [cytosol]
   Genes: manX and manY and manZ and ptsH and ptsI

194. Methanol reversible transport via diffusion (periplasm)
   Methanol [periplasm] <-> Methanol [cytosol]
   Genes: none (spontaneous)

195. D-methionine transport via ABC system (periplasm)
   ATP [cytosol] + H2O [cytosol] + D-Methionine [periplasm] -> ADP [cytosol] + H+ [cytosol] + D-Methionine [cytosol] + Phosphate [cytosol]
   Genes: metI and metN and metQ

196. L-methionine S-oxide transport via ABC system (periplasm)
   ATP [cytosol] + H2O [cytosol] + L-Methionine Sulfoxide [periplasm] -> ADP [cytosol] + H+ [cytosol] + L-Methionine Sulfoxide [cytosol] + Phosphate [cytosol]

197. L-methionine R-oxide transport via ABC system (periplasm)
   ATP [cytosol] + H2O [cytosol] + L-methionine-R-sulfoxide [periplasm] -> ADP [cytosol] + H+ [cytosol] + L-methionine-R-sulfoxide [cytosol] + Phosphate [cytosol]

198. L-methionine transport via ABC system (periplasm)
   ATP [cytosol] + H2O [cytosol] + L-Methionine [periplasm] -> ADP [cytosol] + H+ [cytosol] + L-Methionine [cytosol] + Phosphate [cytosol]
   Genes: metI and metN and metQ

199. S-methylmethionine permease (periplasm)
   H+ [periplasm] + S-Methyl-L-methionine [periplasm] -> H+ [cytosol] + S-Methyl-L-methionine [cytosol]
   Genes: mmuP

200. Mannitol transport via PEP:Pyr PTS (periplasm)
   Phosphoenolpyruvate [cytosol] + D-Mannitol [periplasm] -> D-Mannitol 1-phosphate [cytosol] + Pyruvate [cytosol]
   Genes: mtlA and ptsH and ptsI

201. Manganese (Mn+2) transport in via proton symport (periplasm)
   H+ [periplasm] + Mn2+ [periplasm] -> H+ [cytosol] + Mn2+ [cytosol]
   Genes: mntH

202. Methanesulfonate transport via ABC system (periplasm)
   ATP [cytosol] + H2O [cytosol] + Methanesulfonate [periplasm] -> ADP [cytosol] + H+ [cytosol] + Methanesulfonate [cytosol] + Phosphate [cytosol]
   Genes: ssuA and ssuB and ssuC

203. Nicotinic acid uptake (periplasm)
   Nicotinate [periplasm] -> Nicotinate [cytosol]

204. NMN permease (periplasm)
   NMN [periplasm] -> NMN [cytosol]
   Genes: pnuC

205. NMN transport via NMN glycohydrolase (periplasm), EC 3.2.2.14
   H2O [cytosol] + NMN [periplasm] -> H+ [cytosol] + Nicotinamide [cytosol] + Alpha-D-Ribose 5-phosphate [cytosol]

206. Orotate transport via proton symport (2 H) (periplasm)
   2 H+ [periplasm] + Orotate [periplasm] -> 2 H+ [cytosol] + Orotate [cytosol]
   Genes: dctA

207. Phosphatidate transport via ABC system (n-C12:0, periplasm)
   ATP [cytosol] + H2O [cytosol] + 1,2-didodecanoyl-sn-glycerol 3-phosphate [cytosol] -> ADP [cytosol] + H+ [cytosol] + Phosphate [cytosol] + 1,2-didodecanoyl-sn-glycerol 3-phosphate [periplasm]
   Genes: msbA

208. Phosphatidate transport via ABC system (n-C14:0, periplasm)
   ATP [cytosol] + H2O [cytosol] + 1,2-ditetradecanoyl-sn-glycerol 3-phosphate [cytosol] -> ADP [cytosol] + H+ [cytosol] + Phosphate [cytosol] + 1,2-ditetradecanoyl-sn-glycerol 3-phosphate [periplasm]
   Genes: msbA

209. Phosphatidate transport via ABC system (n-C14:1, periplasm)
   ATP [cytosol] + H2O [cytosol] + 1,2-ditetradec-7-enoyl-sn-glycerol 3-phosphate [cytosol] -> ADP [cytosol] + H+ [cytosol] + Phosphate [cytosol] + 1,2-ditetradec-7-enoyl-sn-glycerol 3-phosphate [periplasm]
   Genes: msbA

210. Phosphatidate transport via ABC system (n-C16:0, periplasm)
   ATP [cytosol] + H2O [cytosol] + 1,2-dihexadecanoyl-sn-glycerol 3-phosphate [cytosol] -> ADP [cytosol] + H+ [cytosol] + Phosphate [cytosol] + 1,2-dihexadecanoyl-sn-glycerol 3-phosphate [periplasm]
   Genes: msbA

211. Phosphatidate transport via ABC system (n-C16:1, periplasm)
   ATP [cytosol] + H2O [cytosol] + 1,2-dihexadec-9-enoyl-sn-glycerol 3-phosphate [cytosol] -> ADP [cytosol] + H+ [cytosol] + Phosphate [cytosol] + 1,2-dihexadec-9-enoyl-sn-glycerol 3-phosphate [periplasm]
   Genes: msbA

212. Phosphatidate transport via ABC system (n-C18:0, periplasm)
   ATP [cytosol] + H2O [cytosol] + 1,2-dioctadecanoyl-sn-glycerol 3-phosphate [cytosol] -> ADP [cytosol] + H+ [cytosol] + Phosphate [cytosol] + 1,2-dioctadecanoyl-sn-glycerol 3-phosphate [periplasm]
   Genes: msbA

213. Phosphatidate transport via ABC system (n-C18:1, periplasm)
   ATP [cytosol] + H2O [cytosol] + 1,2-dioctadec-11-enoyl-sn-glycerol 3-phosphate [cytosol] -> ADP [cytosol] + H+ [cytosol] + Phosphate [cytosol] + 1,2-dioctadec-11-enoyl-sn-glycerol 3-phosphate [periplasm]
   Genes: msbA

214. Phenylacetaldehyde reversible transport via proton symport (periplasm)
   H+ [periplasm] + Phenylacetaldehyde [periplasm] <-> H+ [cytosol] + Phenylacetaldehyde [cytosol]

215. Phosphatidylethanolamine transport via ABC system (n-C12:0, periplasm)
   ATP [cytosol] + H2O [cytosol] + Phosphatidylethanolamine (didodecanoyl, n-C12:0) [cytosol] -> ADP [cytosol] + H+ [cytosol] + Phosphate [cytosol] + Phosphatidylethanolamine (didodecanoyl, n-C12:0) [periplasm]
   Genes: msbA

216. Phosphatidylethanolamine transport via ABC system (n-C14:0, periplasm)
   ATP [cytosol] + H2O [cytosol] + Phosphatidylethanolamine (ditetradecanoyl, n-C14:0) [cytosol] -> ADP [cytosol] + H+ [cytosol] + Phosphate [cytosol] + Phosphatidylethanolamine (ditetradecanoyl, n-C14:0) [periplasm]
   Genes: msbA

217. Phosphatidylethanolamine transport via ABC system (n-C14:1, periplasm)
   ATP [cytosol] + H2O [cytosol] + Phosphatidylethanolamine (ditetradec-7-enoyl, n-C14:1) [cytosol] -> ADP [cytosol] + H+ [cytosol] + Phosphate [cytosol] + Phosphatidylethanolamine (ditetradec-7-enoyl, n-C14:1) [periplasm]
   Genes: msbA

218. Phosphatidylethanolamine transport via ABC system (n-C16:0, periplasm)
   ATP [cytosol] + H2O [cytosol] + Phosphatidylethanolamine (dihexadecanoyl, n-C16:0) [cytosol] -> ADP [cytosol] + H+ [cytosol] + Phosphate [cytosol] + Phosphatidylethanolamine (dihexadecanoyl, n-C16:0) [periplasm]
   Genes: msbA

219. Phosphatidylethanolamine transport via ABC system (n-C16:1, periplasm)
   ATP [cytosol] + H2O [cytosol] + Phosphatidylethanolamine (dihexadec-9enoyl, n-C16:1) [cytosol] -> ADP [cytosol] + H+ [cytosol] + Phosphate [cytosol] + Phosphatidylethanolamine (dihexadec-9enoyl, n-C16:1) [periplasm]
   Genes: msbA

220. Phosphatidylethanolamine transport via ABC system (n-C18:0, periplasm)
   ATP [cytosol] + H2O [cytosol] + Phosphatidylethanolamine (dioctadecanoyl, n-C18:0) [cytosol] -> ADP [cytosol] + H+ [cytosol] + Phosphate [cytosol] + Phosphatidylethanolamine (dioctadecanoyl, n-C18:0) [periplasm]
   Genes: msbA

221. Phosphatidylethanolamine transport via ABC system (n-C18:1, periplasm)
   ATP [cytosol] + H2O [cytosol] + Phosphatidylethanolamine (dioctadec-11-enoyl, n-C18:1) [cytosol] -> ADP [cytosol] + H+ [cytosol] + Phosphate [cytosol] + Phosphatidylethanolamine (dioctadec-11-enoyl, n-C18:1) [periplasm]
   Genes: msbA

222. Phosphatidylglycerol transport via ABC system (n-C12:0, periplasm)
   ATP [cytosol] + H2O [cytosol] + Phosphatidylglycerol (didodecanoyl, n-C12:0) [cytosol] -> ADP [cytosol] + H+ [cytosol] + Phosphate [cytosol] + Phosphatidylglycerol (didodecanoyl, n-C12:0) [periplasm]
   Genes: msbA

223. Phosphatidylglycerol transport via ABC system (n-C14:0, periplasm)
   ATP [cytosol] + H2O [cytosol] + Phosphatidylglycerol (ditetradecanoyl, n-C14:0) [cytosol] -> ADP [cytosol] + H+ [cytosol] + Phosphate [cytosol] + Phosphatidylglycerol (ditetradecanoyl, n-C14:0) [periplasm]
   Genes: msbA

224. Phosphatidylglycerol transport via ABC system (n-C14:1, periplasm)
   ATP [cytosol] + H2O [cytosol] + Phosphatidylglycerol (ditetradec-7-enoyl, n-C14:1) [cytosol] -> ADP [cytosol] + H+ [cytosol] + Phosphate [cytosol] + Phosphatidylglycerol (ditetradec-7-enoyl, n-C14:1) [periplasm]
   Genes: msbA

225. Phosphatidylglycerol transport via ABC system (n-C16:0, periplasm)
   ATP [cytosol] + H2O [cytosol] + Phosphatidylglycerol (dihexadecanoyl, n-C16:0) [cytosol] -> ADP [cytosol] + H+ [cytosol] + Phosphate [cytosol] + Phosphatidylglycerol (dihexadecanoyl, n-C16:0) [periplasm]
   Genes: msbA

226. Phosphatidylglycerol transport via ABC system (n-C16:1, periplasm)
   ATP [cytosol] + H2O [cytosol] + Phosphatidylglycerol (dihexadec-9-enoyl, n-C16:1) [cytosol] -> ADP [cytosol] + H+ [cytosol] + Phosphate [cytosol] + Phosphatidylglycerol (dihexadec-9-enoyl, n-C16:1) [periplasm]
   Genes: msbA

227. Phosphatidylglycerol transport via ABC system (n-C18:0, periplasm)
   ATP [cytosol] + H2O [cytosol] + Phosphatidylglycerol (dioctadecanoyl, n-C18:0) [cytosol] -> ADP [cytosol] + H+ [cytosol] + Phosphate [cytosol] + Phosphatidylglycerol (dioctadecanoyl, n-C18:0) [periplasm]
   Genes: msbA

228. Phosphatidylglycerol transport via ABC system (n-C18:1, periplasm)
   ATP [cytosol] + H2O [cytosol] + Phosphatidylglycerol (dioctadec-11-enoyl, n-C18:1) [cytosol] -> ADP [cytosol] + H+ [cytosol] + Phosphate [cytosol] + Phosphatidylglycerol (dioctadec-11-enoyl, n-C18:1) [periplasm]
   Genes: msbA

229. Phosphatidylglycerophosphate transport via ABC system (n-C12:0, periplasm)
   ATP [cytosol] + H2O [cytosol] + Phosphatidylglycerophosphate (didodecanoyl, n-C12:0) [cytosol] -> ADP [cytosol] + H+ [cytosol] + Phosphate [cytosol] + Phosphatidylglycerophosphate (didodecanoyl, n-C12:0) [periplasm]
   Genes: msbA

230. Phosphatidylglycerophosphate transport via ABC system (n-C14:0, periplasm)
   ATP [cytosol] + H2O [cytosol] + Phosphatidylglycerophosphate (ditetradecanoyl, n-C14:0) [cytosol] -> ADP [cytosol] + H+ [cytosol] + Phosphate [cytosol] + Phosphatidylglycerophosphate (ditetradecanoyl, n-C14:0) [periplasm]
   Genes: msbA

231. Phosphatidylglycerophosphate transport via ABC system (n-C14:1, periplasm)
   ATP [cytosol] + H2O [cytosol] + Phosphatidylglycerophosphate (ditetradec-7-enoyl, n-C14:1) [cytosol] -> ADP [cytosol] + H+ [cytosol] + Phosphate [cytosol] + Phosphatidylglycerophosphate (ditetradec-7-enoyl, n-C14:1) [periplasm]
   Genes: msbA

232. Phosphatidylglycerophosphate transport via ABC system (n-C16:0, periplasm)
   ATP [cytosol] + H2O [cytosol] + Phosphatidylglycerophosphate (dihexadecanoyl, n-C16:0) [cytosol] -> ADP [cytosol] + H+ [cytosol] + Phosphate [cytosol] + Phosphatidylglycerophosphate (dihexadecanoyl, n-C16:0) [periplasm]
   Genes: msbA

233. Phosphatidylglycerophosphate transport via ABC system (n-C16:1, periplasm)
   ATP [cytosol] + H2O [cytosol] + Phosphatidylglycerophosphate (dihexadec-9-enoyl, n-C16:1) [cytosol] -> ADP [cytosol] + H+ [cytosol] + Phosphate [cytosol] + Phosphatidylglycerophosphate (dihexadec-9-enoyl, n-C16:1) [periplasm]
   Genes: msbA

234. Phosphatidylglycerophosphate transport via ABC system (n-C18:0, periplasm)
   ATP [cytosol] + H2O [cytosol] + Phosphatidylglycerophosphate (dioctadecanoyl, n-C18:0) [cytosol] -> ADP [cytosol] + H+ [cytosol] + Phosphate [cytosol] + Phosphatidylglycerophosphate (dioctadecanoyl, n-C18:0) [periplasm]
   Genes: msbA

235. Phosphatidylglycerophosphate transport via ABC system (n-C18:1, periplasm)
   ATP [cytosol] + H2O [cytosol] + Phosphatidylglycerophosphate (dioctadec-11-enoyl, n-C18:1) [cytosol] -> ADP [cytosol] + H+ [cytosol] + Phosphate [cytosol] + Phosphatidylglycerophosphate (dioctadec-11-enoyl, n-C18:1) [periplasm]
   Genes: msbA

236. Protoheme transport via ABC system (periplasm), EC 3.6.3.41
   ATP [cytosol] + H2O [cytosol] + Protoheme [cytosol] -> ADP [cytosol] + H+ [cytosol] + Phosphate [cytosol] + Protoheme [periplasm]
   Genes: ccmA and ccmB and ccmC and ccmD and ccmE

237. L-phenylalanine reversible transport via proton symport (periplasm)
   H+ [periplasm] + L-Phenylalanine [periplasm] <-> H+ [cytosol] + L-Phenylalanine [cytosol]
   Genes: yddG or aroP or pheP

238. Pantothenate sodium symporter (periplasm)
   Sodium [periplasm] + (R)-Pantothenate [periplasm] -> Sodium [cytosol] + (R)-Pantothenate [cytosol]
   Genes: panF

239. Propanal transport via channel (periplasm)
   Propanal [cytosol] <-> Propanal [periplasm]

240. Na+/Propionate symporter (periplasm)
   Sodium [periplasm] + Propionate (n-C3:0) [periplasm] -> Sodium [cytosol] + Propionate (n-C3:0) [cytosol]
   Genes: putP

241. 3-phenylpropionate transport via proton symport, reversible (periplasm)
   H+ [periplasm] + Phenylpropanoate [periplasm] <-> H+ [cytosol] + Phenylpropanoate [cytosol]
   Genes: hcaT

242. L-Prolinylglycine (Pro-Gly) transport via ABC system (periplasm)
   ATP [cytosol] + H2O [cytosol] + L-Prolinylglycine [periplasm] -> ADP [cytosol] + H+ [cytosol] + Phosphate [cytosol] + L-Prolinylglycine [cytosol]
   Genes: dppA and dppB and dppC and dppD and dppF

243. L-proline transport via ABC system (periplasm)
   ATP [cytosol] + H2O [cytosol] + L-Proline [periplasm] -> ADP [cytosol] + H+ [cytosol] + Phosphate [cytosol] + L-Proline [cytosol]
   Genes: proV and proW and proX

244. L-proline reversible transport via proton symport (periplasm)
   H+ [periplasm] + L-Proline [periplasm] <-> H+ [cytosol] + L-Proline [cytosol]
   Genes: proP

245. Na+/Proline-L symporter (periplasm)
   Sodium [periplasm] + L-Proline [periplasm] -> Sodium [cytosol] + L-Proline [cytosol]
   Genes: putP

246. Psicoselysine transport via proton symport (periplasm)
   H+ [periplasm] + Psicoselysine [periplasm] -> H+ [cytosol] + Psicoselysine [cytosol]
   Genes: frlA

247. Putrescine transport via ABC system (periplasm), EC 3.6.3.31
   ATP [cytosol] + H2O [cytosol] + Putrescine [periplasm] -> ADP [cytosol] + H+ [cytosol] + Phosphate [cytosol] + Putrescine [cytosol]
   Genes: (potF and potG and potH and potI) or (potA and potB and potC and potD) or (ydcS and ydcT and ydcU and ydcV)

248. Putrescine/ornithine antiporter (periplasm)
   Ornithine [cytosol] + Putrescine [periplasm] <-> Putrescine [cytosol] + Ornithine [periplasm]
   Genes: potE

249. Arginine/ornithine antiporter (periplasm)
   Ornithine [cytosol] + L-Arginine [periplasm] <-> L-Arginine [cytosol] + Ornithine [periplasm]
   Genes: ydgI

250. Arginine/agmatine antiport (periplasm)
   Agmatine [cytosol] + L-Arginine [periplasm] <-> L-Arginine [cytosol] + Agmatine [periplasm]
   Genes: adiC

251. L-arginine transport out via proton antiport (cytoplasm to periplasm)
   L-Arginine [cytosol] + H+ [periplasm] -> H+ [cytosol] + L-Arginine [periplasm]
   Genes: argO

252. L-arginine transport via ABC system (periplasm), EC 3.6.3.21
   ATP [cytosol] + H2O [cytosol] + L-Arginine [periplasm] -> ADP [cytosol] + L-Arginine [cytosol] + H+ [cytosol] + Phosphate [cytosol]
   Genes: (argT and hisM and hisP and hisQ) or (artI and artJ and artM and artP and artQ)

253. Ornithine transport via ABC system (periplasm), EC 3.6.3.21
   ATP [cytosol] + H2O [cytosol] + Ornithine [periplasm] -> ADP [cytosol] + H+ [cytosol] + Ornithine [cytosol] + Phosphate [cytosol]
   Genes: argT and hisM and hisP and hisQ

254. Putrescine transport in via proton symport
   H+ [periplasm] + Putrescine [periplasm] -> H+ [cytosol] + Putrescine [cytosol]
   Genes: puuP or potE

255. Pyridoxamine import
   Pyridoxamine [periplasm] -> Pyridoxamine [cytosol]

256. Pyridoxine import
   Pyridoxine [periplasm] -> Pyridoxine [cytosol]

257. Pyridoxal import
   Pyridoxal [periplasm] -> Pyridoxal [cytosol]

258. Quinate transport (periplasm)
   Quinate [periplasm] <-> Quinate [cytosol]

259. D-ribose transport via ABC system (periplasm), EC 3.6.3.17
   ATP [cytosol] + H2O [cytosol] + D-Ribose [periplasm] -> ADP [cytosol] + H+ [cytosol] + Phosphate [cytosol] + D-Ribose [cytosol]
   Genes: (yjfF and ytfQ and ytfR and ytfT) or (rbsA and rbsB and rbsC and rbsD) or (alsA and alsB and alsC)

260. L-rhamnose transport via proton symport (periplasm)
   H+ [periplasm] + L-Rhamnose [periplasm] -> H+ [cytosol] + L-Rhamnose [cytosol]
   Genes: rhaT

261. D-sorbitol transport via PEP:Pyr PTS (periplasm)
   Phosphoenolpyruvate [cytosol] + D-Sorbitol [periplasm] -> Pyruvate [cytosol] + D-Sorbitol 6-phosphate [cytosol]
   Genes: ptsH and ptsI and srlA and srlB and srlE

262. L-serine reversible transport via proton symport (periplasm)
   H+ [periplasm] + L-Serine [periplasm] <-> H+ [cytosol] + L-Serine [cytosol]
   Genes: sdaC or tdcC

263. L-serine via sodium symport (periplasm)
   Sodium [periplasm] + L-Serine [periplasm] -> Sodium [cytosol] + L-Serine [cytosol]
   Genes: sstT

264. Shikimate transport in via proton symport (periplasm)
   H+ [periplasm] + Shikimate [periplasm] -> H+ [cytosol] + Shikimate [cytosol]
   Genes: shiA

265. Sucrose transport via PEP:Pyr  (periplasm)
   Phosphoenolpyruvate [cytosol] + Sucrose [periplasm] -> Pyruvate [cytosol] + Sucrose 6-phosphate [cytosol]
   Genes: crr and murP and ptsH and ptsI

266. Sulfoacetate transport via ABC system (periplasm)
   ATP [cytosol] + H2O [cytosol] + Sulfoacetate [periplasm] -> ADP [cytosol] + H+ [cytosol] + Phosphate [cytosol] + Sulfoacetate [cytosol]
   Genes: ssuA and ssuB and ssuC

267. D-tartrate transport via proton symport (3 H) (periplasm)
   3 H+ [periplasm] + D-tartrate [periplasm] -> 3 H+ [cytosol] + D-tartrate [cytosol]
   Genes: dcuB

268. Taurine transport via ABC system (periplasm), EC 3.6.3.36
   ATP [cytosol] + H2O [cytosol] + Taurine [periplasm] -> ADP [cytosol] + H+ [cytosol] + Phosphate [cytosol] + Taurine [cytosol]
   Genes: tauA and tauB and tauC

269. Thiol:disulfide reductase (DsbC)
   Fused thiol:disulfide interchange protein (reduced) [cytosol] + Protein disulfide isomerase II (oxidized) [periplasm] -> Fused thiol:disulfide interchange protein (oxidized) [cytosol] + Protein disulfide isomerase II (reduced) [periplasm]
   Genes: dsbC and dsbD

270. Thiol:disulfide reductase (DsbG)
   Fused thiol:disulfide interchange protein (reduced) [cytosol] + Periplasmic disulfide isomerase/thiol-disulphide oxidase (oxidized) [periplasm] -> Fused thiol:disulfide interchange protein (oxidized) [cytosol] + Periplasmic disulfide isomerase/thiol-disulphide oxidase (reduced) [periplasm]
   Genes: dsbD and dsbG

271. Thymidine transport in via proton symport (periplasm)
   H+ [periplasm] + Thymidine [periplasm] -> H+ [cytosol] + Thymidine [cytosol]
   Genes: nupC or nupG

272. Thymidine transport in via proton symport (periplasm)
   H+ [periplasm] + Thymidine [periplasm] <-> H+ [cytosol] + Thymidine [cytosol]
   Genes: xapB

273. Thiamine transport via ABC system (periplasm)
   ATP [cytosol] + H2O [cytosol] + Thiamin [periplasm] -> ADP [cytosol] + H+ [cytosol] + Phosphate [cytosol] + Thiamin [cytosol]
   Genes: thiB and thiP and thiQ

274. Thymine transport out via proton antiport (periplasm)
   Thymine [cytosol] + H+ [periplasm] -> H+ [cytosol] + Thymine [periplasm]

275. Trehalose transport via PEP:Pyr PTS (periplasm), EC 2.7.1.69
   Phosphoenolpyruvate [cytosol] + Trehalose [periplasm] -> Pyruvate [cytosol] + Alpha,alpha'-Trehalose 6-phosphate [cytosol]
   Genes: crr and ptsH and ptsI and treB

276. L-tryptophan reversible transport via proton symport (periplasm)
   H+ [periplasm] + L-Tryptophan [periplasm] <-> H+ [cytosol] + L-Tryptophan [cytosol]
   Genes: mtr or tnaB or yddG or aroP

277. L-tyrosine reversible transport via proton symport (periplasm)
   H+ [periplasm] + L-Tyrosine [periplasm] <-> H+ [cytosol] + L-Tyrosine [cytosol]
   Genes: yddG or tyrP or aroP or pheP

278. Uracil transport in via proton symport (periplasm)
   H+ [periplasm] + Uracil [periplasm] -> H+ [cytosol] + Uracil [cytosol]
   Genes: uraA

279. Uracil transport in via proton symport (periplasm)
   H+ [periplasm] + Uracil [periplasm] <-> H+ [cytosol] + Uracil [cytosol]
   Genes: rutG

280. Urea transport via facilitate diffusion (periplasm)
   Urea [periplasm] <-> Urea [cytosol]
   Genes: glpF

281. Uridine transport in via proton symport (periplasm)
   H+ [periplasm] + Uridine [periplasm] -> H+ [cytosol] + Uridine [cytosol]
   Genes: nupC or nupG

282. Uridine transport in via proton symport (periplasm)
   H+ [periplasm] + Uridine [periplasm] <-> H+ [cytosol] + Uridine [cytosol]
   Genes: xapB

283. L-valine transport via ABC system (periplasm)
   ATP [cytosol] + H2O [cytosol] + L-Valine [periplasm] -> ADP [cytosol] + H+ [cytosol] + Phosphate [cytosol] + L-Valine [cytosol]
   Genes: livF and livG and livH and livJ and livM

284. L-valine reversible transport via proton symport (periplasm)
   H+ [periplasm] + L-Valine [periplasm] <-> H+ [cytosol] + L-Valine [cytosol]
   Genes: brnQ or (ygaH and ygaZ)

285. Xanthine transport in via proton symport (periplasm)
   H+ [periplasm] + Xanthine [periplasm] -> H+ [cytosol] + Xanthine [cytosol]
   Genes: xanP or xanQ

286. Xanthine reversible transport (periplasm)
   Xanthine [periplasm] <-> Xanthine [cytosol]

287. Xanthosine transport via proton symport (periplasm)
   H+ [periplasm] + Xanthosine [periplasm] <-> H+ [cytosol] + Xanthosine [cytosol]
   Genes: xapB

288. L-xylulose transport in via proton symport (periplasm)
   H+ [periplasm] + L-Xylulose [periplasm] -> H+ [cytosol] + L-Xylulose [cytosol]
   Genes: yiaM and yiaN and yiaO

289. D-xylose transport via ABC system (periplasm)
   ATP [cytosol] + H2O [cytosol] + D-Xylose [periplasm] -> ADP [cytosol] + H+ [cytosol] + Phosphate [cytosol] + D-Xylose [cytosol]
   Genes: xylF and xylG and xylH

290. D-xylose transport in via proton symport (periplasm)
   H+ [periplasm] + D-Xylose [periplasm] -> H+ [cytosol] + D-Xylose [cytosol]
   Genes: xylE

291. L-arabinose transport via ABC system (periplasm), EC 3.6.3.17
   ATP [cytosol] + H2O [cytosol] + L-Arabinose [periplasm] -> ADP [cytosol] + L-Arabinose [cytosol] + H+ [cytosol] + Phosphate [cytosol]
   Genes: araF and araG and araH

292. L-arabinose transport via proton symport (periplasm)
   L-Arabinose [periplasm] + H+ [periplasm] <-> L-Arabinose [cytosol] + H+ [cytosol]
   Genes: araE

293. L-arabinose transport via proton antiport (periplasm)
   L-Arabinose [cytosol] + H+ [periplasm] -> H+ [cytosol] + L-Arabinose [periplasm]
   Genes: ydeA

294. Lysine/Cadaverine antiporter (periplasm)
   1,5-Diaminopentane [cytosol] + H+ [periplasm] + L-Lysine [periplasm] -> H+ [cytosol] + L-Lysine [cytosol] + 1,5-Diaminopentane [periplasm]
   Genes: cadB

295. L-lysine transport out via proton antiport (cytoplasm to periplasm)
   L-Lysine [cytosol] + H+ [periplasm] -> H+ [cytosol] + L-Lysine [periplasm]
   Genes: argO

296. L-lysine transport via ABC system (periplasm), EC 3.6.3.21
   ATP [cytosol] + H2O [cytosol] + L-Lysine [periplasm] -> ADP [cytosol] + H+ [cytosol] + L-Lysine [cytosol] + Phosphate [cytosol]
   Genes: argT and hisM and hisP and hisQ

297. L-lysine transport in via proton symport (periplasm)
   H+ [periplasm] + L-Lysine [periplasm] -> H+ [cytosol] + L-Lysine [cytosol]
   Genes: lysP

298. Citrate transport out via proton antiport (periplasm)
   Citrate [cytosol] + H+ [periplasm] -> H+ [cytosol] + Citrate [periplasm]

299. Citrate transport via succinate antiport (periplasm)
   Succinate [cytosol] + Citrate [periplasm] -> Citrate [cytosol] + Succinate [periplasm]
   Genes: citT

300. Succinate transport via proton symport (2 H) (periplasm)
   2 H+ [periplasm] + Succinate [periplasm] -> 2 H+ [cytosol] + Succinate [cytosol]
   Genes: dctA

301. Succinate:aspartate antiporter (periplasm)
   Succinate [cytosol] + L-Aspartate [periplasm] -> L-Aspartate [cytosol] + Succinate [periplasm]
   Genes: dcuA or dcuB or dcuC Closed in the default model.

302. Succintate transport via proton symport (3 H) (periplasm)
   3 H+ [periplasm] + Succinate [periplasm] -> 3 H+ [cytosol] + Succinate [cytosol]
   Genes: dcuB or dcuA

303. Succinate transport out via proton antiport (periplasm)
   Succinate [cytosol] + H+ [periplasm] -> H+ [cytosol] + Succinate [periplasm]

304. Tartrate/succinate antiporter (periplasm)
   Succinate [cytosol] + L-tartrate [periplasm] <-> L-tartrate [cytosol] + Succinate [periplasm]
   Genes: ttdT

305. Succinate:fumarate antiporter (periplasm)
   Succinate [cytosol] + Fumarate [periplasm] -> Fumarate [cytosol] + Succinate [periplasm]
   Genes: dcuB or dcuC or dcuA Closed in the default model.

306. Succinate:malate antiporter (periplasm)
   Succinate [cytosol] + L-Malate [periplasm] -> L-Malate [cytosol] + Succinate [periplasm]
   Genes: dcuA or dcuB or dcuC Closed in the default model.

307. L-malate transport out via proton antiport (periplasm)
   L-Malate [cytosol] + H+ [periplasm] -> H+ [cytosol] + L-Malate [periplasm]

308. Malate transport via proton symport (2 H) (periplasm)
   2 H+ [periplasm] + L-Malate [periplasm] -> 2 H+ [cytosol] + L-Malate [cytosol]
   Genes: dctA

309. Malate transport via proton symport (3 H) (periplasm)
   3 H+ [periplasm] + L-Malate [periplasm] -> 3 H+ [cytosol] + L-Malate [cytosol]
   Genes: dcuB or dcuA

310. Succinate:D-tartrate antiporter (periplasm)
   Succinate [cytosol] + D-tartrate [periplasm] -> D-tartrate [cytosol] + Succinate [periplasm]
   Genes: dcuB Closed in the default model.

311. D-carnitine transport via ABC system (periplasm)
   ATP [cytosol] + H2O [cytosol] + D-Carnitine [periplasm] -> ADP [cytosol] + D-Carnitine [cytosol] + H+ [cytosol] + Phosphate [cytosol]
   Genes: proV and proW and proX

312. D-carnitine outward transport (H+ antiport)
   D-Carnitine [periplasm] + H+ [periplasm] <-> D-Carnitine [cytosol] + H+ [cytosol]
   Genes: proP

313. L-carnitine/D-carnitine antiporter (periplasm)
   D-Carnitine [cytosol] + L-Carnitine [periplasm] -> L-Carnitine [cytosol] + D-Carnitine [periplasm]
   Genes: caiT

314. L-cysteine export via ABC system (cytoplasm to periplasm), EC 3.6.3.21
   ATP [cytosol] + L-Cysteine [cytosol] + H2O [cytosol] -> ADP [cytosol] + H+ [cytosol] + Phosphate [cytosol] + L-Cysteine [periplasm]
   Genes: cydC and cydD

315. L-cysteine uptake via ABC system (periplasm), EC 3.6.3.21
   ATP [cytosol] + H2O [cytosol] + L-Cysteine [periplasm] -> ADP [cytosol] + L-Cysteine [cytosol] + H+ [cytosol] + Phosphate [cytosol]

316. L-cysteine export via facilitated transport
   L-Cysteine [cytosol] -> L-Cysteine [periplasm]
   Genes: eamB or eamA

317. Formate transport via proton symport (uptake only, periplasm)
   Formate [periplasm] + H+ [periplasm] -> Formate [cytosol] + H+ [cytosol]
   Genes: focA or focB

318. Formate transport via diffusion (cytoplasm to periplasm)
   Formate [cytosol] -> Formate [periplasm]
   Genes: focA or focB

319. Glutathione export via ABC system (cytoplasm to periplasm)
   ATP [cytosol] + Reduced glutathione [cytosol] + H2O [cytosol] -> ADP [cytosol] + H+ [cytosol] + Phosphate [cytosol] + Reduced glutathione [periplasm]
   Genes: cydC and cydD

320. Reduced glutathione via ABC system (periplasm)
   ATP [cytosol] + H2O [cytosol] + Reduced glutathione [periplasm] -> ADP [cytosol] + Reduced glutathione [cytosol] + H+ [cytosol] + Phosphate [cytosol]
   Genes: gsiA and gsiB and gsiC and gsiD

321. Indole transport via proton symport, irreversible (periplasm)
   H+ [cytosol] + Indole [cytosol] -> H+ [periplasm] + Indole [periplasm]
   Genes: (acrE and acrF) and tolC

322. Indole transport via proton symport, reversible (periplasm)
   H+ [periplasm] + Indole [periplasm] <-> H+ [cytosol] + Indole [cytosol]
   Genes: mtr

323. Lactose transport via proton aniport (periplasm)
   Lactose [cytosol] + H+ [periplasm] -> H+ [cytosol] + Lactose [periplasm]
   Genes: setB or setA or ydeA

324. Lactose transport via proton symport (periplasm)
   H+ [periplasm] + Lactose [periplasm] <-> H+ [cytosol] + Lactose [cytosol]
   Genes: lacY

325. Melibiose transport in via symport (periplasm)
   H+ [periplasm] + Melibiose [periplasm] -> H+ [cytosol] + Melibiose [cytosol]
   Genes: melB

326. Melibiose transport in via antiport (periplasm)
   Melibiose [cytosol] + H+ [periplasm] -> H+ [cytosol] + Melibiose [periplasm]
   Genes: ydeA

327. Spermidine transport via ABC system (periplasm), EC 3.6.3.31
   ATP [cytosol] + H2O [cytosol] + Spermidine [periplasm] -> ADP [cytosol] + H+ [cytosol] + Phosphate [cytosol] + Spermidine [cytosol]
   Genes: (potA and potB and potC and potD) or (ydcS and ydcT and ydcU and ydcV)

328. Spermidine transport out via proton antiport (periplasm)
   Spermidine [cytosol] + H+ [periplasm] -> H+ [cytosol] + Spermidine [periplasm]
   Genes: mdtI and mdtJ

329. L-threonine transport via ABC system (periplasm)
   ATP [cytosol] + H2O [cytosol] + L-Threonine [periplasm] -> ADP [cytosol] + H+ [cytosol] + Phosphate [cytosol] + L-Threonine [cytosol]
   Genes: livF and livG and livH and livJ and livM

330. L-threonine efflux transport via proton antiport (periplasm)
   L-Threonine [cytosol] + H+ [periplasm] -> H+ [cytosol] + L-Threonine [periplasm]
   Genes: rhtA or rhtC

331. L-threonine reversible transport via proton symport (periplasm)
   H+ [periplasm] + L-Threonine [periplasm] <-> H+ [cytosol] + L-Threonine [cytosol]
   Genes: tdcC

332. L-threonine  via sodium symport (periplasm)
   Sodium [periplasm] + L-Threonine [periplasm] -> Sodium [cytosol] + L-Threonine [cytosol]
   Genes: sstT